A KEGG organism pathway
Organism: Paenibacillus aurantius (Prokaryotes > Bacteria > Bacilli > Paenibacillus) (part 3 of 7)
Genes are placed on KEGG's reference pathway by orthology. The organism may not use every step.

[Reaction sequence 34]
2) L-Glutamate 5-semialdehyde <=> (S)-1-Pyrroline-5-carboxylate. L-Glutamate 5-semialdehyde <=> (S)-1-Pyrroline-5-carboxylate + H2O (R03314). Non-enzymatic.
3) (S)-1-Pyrroline-5-carboxylate <=> L-Proline. L-Proline + NAD+ <=> (S)-1-Pyrroline-5-carboxylate + NADH + H+ (R01248, EC 1.5.1.2). Catalysed by pyrroline-5-carboxylate reductase: proC (MJA45_16520). Alternatively: L-Proline + NADP+ <=> (S)-1-Pyrroline-5-carboxylate + NADPH + H+ (R01251, EC 1.5.1.2). Catalysed by pyrroline-5-carboxylate reductase: proC.
4) L-Proline <=> (S)-1-Pyrroline-5-carboxylate. L-Proline + Quinone <=> (S)-1-Pyrroline-5-carboxylate + Hydroquinone (R01253, EC 1.5.5.2). Catalysed by proline dehydrogenase: MJA45_03530.

[Reaction sequence 35]
1) 5-(2-Hydroxyethyl)-4-methylthiazole <=> 4-Methyl-5-(2-phosphooxyethyl)thiazole. ATP + 5-(2-Hydroxyethyl)-4-methylthiazole <=> ADP + 4-Methyl-5-(2-phosphooxyethyl)thiazole (R04448, EC 2.7.1.50). Catalysed by hydroxyethylthiazole kinase: thiM (MJA45_07145).
2) New starting compound: 4-Amino-5-hydroxymethyl-2-methylpyrimidine <=> 4-Amino-2-methyl-5-(phosphooxymethyl)pyrimidine. ATP + 4-Amino-5-hydroxymethyl-2-methylpyrimidine <=> ADP + 4-Amino-2-methyl-5-(phosphooxymethyl)pyrimidine (R03471, EC 2.7.1.49). Catalysed by hydroxymethylpyrimidine/phosphomethylpyrimidine kinase: thiD (MJA45_19660).
3) 4-Amino-2-methyl-5-(phosphooxymethyl)pyrimidine <=> 4-Amino-5-hydroxymethyl-2-methylpyrimidine diphosphate. ATP + 4-Amino-2-methyl-5-(phosphooxymethyl)pyrimidine <=> ADP + 4-Amino-5-hydroxymethyl-2-methylpyrimidine diphosphate (R04509, EC 2.7.4.7). Catalysed by hydroxymethylpyrimidine/phosphomethylpyrimidine kinase: thiD.
4) 4-Amino-5-hydroxymethyl-2-methylpyrimidine diphosphate + 4-Methyl-5-(2-phosphooxyethyl)thiazole <=> Thiamin monophosphate. 4-Amino-5-hydroxymethyl-2-methylpyrimidine diphosphate + 4-Methyl-5-(2-phosphooxyethyl)thiazole <=> Diphosphate + Thiamin monophosphate (R03223, EC 2.5.1.3). Catalysed by thiamine-phosphate pyrophosphorylase: thiE (MJA45_11585).

[Reaction sequence 36]
1) GDP-mannose <=> GDP-4-dehydro-6-deoxy-D-mannose. GDP-mannose <=> GDP-4-dehydro-6-deoxy-D-mannose + H2O (R00888, EC 4.2.1.47). Catalysed by GDPmannose 4,6-dehydratase: gmd (MJA45_22850).
2) GDP-4-dehydro-6-deoxy-D-mannose <=> GDP-4-dehydro-3,6-dideoxy-alpha-D-mannose. GDP-4-dehydro-6-deoxy-D-mannose + L-Glutamate <=> GDP-4-dehydro-3,6-dideoxy-alpha-D-mannose + 2-Oxoglutarate + Ammonia (R11409, EC 4.2.1.168). Catalysed by GDP-4-dehydro-6-deoxy-alpha-D-mannose 3-dehydratase: MJA45_22840.
3) GDP-4-dehydro-3,6-dideoxy-alpha-D-mannose <=> GDP-beta-L-colitose. GDP-beta-L-colitose + NAD+ <=> GDP-4-dehydro-3,6-dideoxy-alpha-D-mannose + NADH + H+ (R10420, EC 1.1.1.356). Catalysed by GDP-L-colitose synthase: MJA45_22845. Alternatively: GDP-beta-L-colitose + NADP+ <=> GDP-4-dehydro-3,6-dideoxy-alpha-D-mannose + NADPH + H+ (R10421, EC 1.1.1.356). Catalysed by GDP-L-colitose synthase: MJA45_22845.

[Reaction sequence 37]
1) 3-Phospho-D-glycerate <=> 3-Phosphonooxypyruvate. 3-Phospho-D-glycerate + NAD+ <=> 3-Phosphonooxypyruvate + NADH + H+ (R01513, EC 1.1.1.95). Catalysed by D-3-phosphoglycerate dehydrogenase / 2-oxoglutarate reductase: serA (MJA45_16975).
2) 3-Phosphonooxypyruvate <=> O-Phospho-L-serine. O-Phospho-L-serine + 2-Oxoglutarate <=> 3-Phosphonooxypyruvate + L-Glutamate (R04173, EC 2.6.1.52). Catalysed by phosphoserine aminotransferase: serC (MJA45_21540).
3) O-Phospho-L-serine <=> L-Serine. O-Phospho-L-serine + H2O <=> L-Serine + Orthophosphate (R00582, EC 3.1.3.3). Catalysed by phosphoserine phosphatase: MJA45_16015.

[Reaction sequence 38]
1) Dimethylallyl diphosphate + Isopentenyl diphosphate <=> Geranyl diphosphate. Dimethylallyl diphosphate + Isopentenyl diphosphate <=> Diphosphate + Geranyl diphosphate (R01658, EC 2.5.1.1). Catalysed by geranylgeranyl diphosphate synthase, type II: MJA45_17330.
2) Geranyl diphosphate + Isopentenyl diphosphate <=> trans,trans-Farnesyl diphosphate. Geranyl diphosphate + Isopentenyl diphosphate <=> Diphosphate + trans,trans-Farnesyl diphosphate (R02003, EC 2.5.1.10). Catalysed by geranylgeranyl diphosphate synthase, type II: MJA45_17330.
3) trans,trans-Farnesyl diphosphate + Isopentenyl diphosphate <=> Geranylgeranyl diphosphate. trans,trans-Farnesyl diphosphate + Isopentenyl diphosphate <=> Diphosphate + Geranylgeranyl diphosphate (R02061, EC 2.5.1.29). Catalysed by geranylgeranyl diphosphate synthase, type II: MJA45_17330.

[Reaction sequence 39]
1) L-Glutamate <=> L-Glutamyl 5-phosphate. ATP + L-Glutamate <=> ADP + L-Glutamyl 5-phosphate (R00239, EC 2.7.2.11). Catalysed by glutamate 5-kinase: proB (MJA45_16510).
2) L-Glutamyl 5-phosphate <=> L-Glutamate 5-semialdehyde. L-Glutamate 5-semialdehyde + Orthophosphate + NADP+ <=> L-Glutamyl 5-phosphate + NADPH + H+ (R03313, EC 1.2.1.41). Catalysed by glutamate-5-semialdehyde dehydrogenase: MJA45_16515.
3) L-Glutamate 5-semialdehyde <=> (S)-1-Pyrroline-5-carboxylate. L-Glutamate 5-semialdehyde <=> (S)-1-Pyrroline-5-carboxylate + H2O (R03314). Non-enzymatic.
4) (S)-1-Pyrroline-5-carboxylate <=> L-Proline. Reaction R01251 (proC), as in step 3 of reaction sequence 34.

[Reaction sequence 40]
1) Pyruvate + Thiamin diphosphate => 2-(alpha-Hydroxyethyl)thiamine diphosphate. Pyruvate + Thiamin diphosphate <=> 2-(alpha-Hydroxyethyl)thiamine diphosphate + CO2 (R00014, EC 1.2.4.1, 2.2.1.6). Catalysed by pyruvate dehydrogenase E1 component subunit alpha: pdhA (MJA45_17140); pyruvate dehydrogenase E1 component subunit beta: MJA45_17135; acetolactate synthase I/II/III large subunit: MJA45_22165, ilvB; acetolactate synthase I/III small subunit: ilvN.
2) 2-(alpha-Hydroxyethyl)thiamine diphosphate + Enzyme N6-(lipoyl)lysine <=> [Dihydrolipoyllysine-residue acetyltransferase] S-acetyldihydrolipoyllysine + Thiamin diphosphate (R03270, EC 1.2.4.1). Catalysed by pyruvate dehydrogenase E1 component subunit alpha: pdhA; pyruvate dehydrogenase E1 component subunit beta: MJA45_17135.
3) [Dihydrolipoyllysine-residue acetyltransferase] S-acetyldihydrolipoyllysine => Acetyl-CoA + Enzyme N6-(dihydrolipoyl)lysine. Acetyl-CoA + Enzyme N6-(dihydrolipoyl)lysine <=> CoA + [Dihydrolipoyllysine-residue acetyltransferase] S-acetyldihydrolipoyllysine (R02569, EC 2.3.1.12). Catalysed by pyruvate dehydrogenase E2 component (dihydrolipoyllysine-residue acetyltransferase): MJA45_17130.
* Alternative to steps 1-3: Pyruvate <=> Acetyl-CoA. Pyruvate + CoA + NAD+ <=> Acetyl-CoA + CO2 + NADH + H+ (R00209, EC 1.2.1.104). Catalysed by pyruvate dehydrogenase E1 component subunit alpha: pdhA; pyruvate dehydrogenase E1 component subunit beta: MJA45_17135; dihydrolipoyl dehydrogenase: lpdA; pyruvate dehydrogenase E2 component (dihydrolipoyllysine-residue acetyltransferase): MJA45_17130. Alternatively: 2 Reduced ferredoxin + Acetyl-CoA + CO2 + 2 H+ <=> 2 Oxidized ferredoxin + Pyruvate + CoA (R01196, EC 1.2.7.1, 1.2.7.11). Catalysed by pyruvate ferredoxin oxidoreductase alpha subunit: MJA45_12605; pyruvate ferredoxin oxidoreductase gamma subunit: MJA45_12600; 2-oxoglutarate/2-oxoacid ferredoxin oxidoreductase subunit alpha: MJA45_12560; 2-oxoglutarate/2-oxoacid ferredoxin oxidoreductase subunit beta: MJA45_12565.
4) Enzyme N6-(dihydrolipoyl)lysine <=> Enzyme N6-(lipoyl)lysine. Reaction R07618 (lpdA), as in step 6 of reaction sequence 2.

[Reaction sequence 41]
1) Phosphatidate <=> CDP-diacylglycerol. CTP + Phosphatidate <=> Diphosphate + CDP-diacylglycerol (R01799, EC 2.7.7.41). Catalysed by phosphatidate cytidylyltransferase: MJA45_12335.
2) CDP-diacylglycerol <=> Phosphatidylserine. CDP-diacylglycerol + L-Serine <=> CMP + Phosphatidylserine (R01800, EC 2.7.8.8). Catalysed by CDP-diacylglycerol---serine O-phosphatidyltransferase: pssA (MJA45_01190).
3) Phosphatidylserine <=> Phosphatidylethanolamine. Phosphatidylserine <=> Phosphatidylethanolamine + CO2 (R02055, EC 4.1.1.65). Catalysed by phosphatidylserine decarboxylase: asd (MJA45_07385).

[Reaction sequence 42]
1) Carbamoyl phosphate + L-Ornithine <=> L-Citrulline. Carbamoyl phosphate + L-Ornithine <=> Orthophosphate + L-Citrulline (R01398, EC 2.1.3.3). Catalysed by ornithine carbamoyltransferase: argF (MJA45_00620).
2) L-Citrulline + L-Aspartate <=> N-(L-Arginino)succinate. ATP + L-Citrulline + L-Aspartate <=> AMP + Diphosphate + N-(L-Arginino)succinate (R01954, EC 6.3.4.5). Catalysed by argininosuccinate synthase: MJA45_00625.
3) N-(L-Arginino)succinate <=> L-Arginine + Fumarate. N-(L-Arginino)succinate <=> Fumarate + L-Arginine (R01086, EC 4.3.2.1). Catalysed by argininosuccinate lyase: argH (MJA45_00630).

[Reaction sequence 43]
1) Octanoyl-[acp] <=> [Glycine cleavage system H]-N6-octanoyl-L-lysine. Octanoyl-[acp] + Glycine cleavage system H <=> [Glycine cleavage system H]-N6-octanoyl-L-lysine + Acyl-carrier protein (R12428, EC 2.3.1.181). Catalysed by lipoyl(octanoyl) transferase: MJA45_18915.
2) [Glycine cleavage system H]-N6-octanoyl-L-lysine <=> Dihydrolipoylprotein. [Glycine cleavage system H]-N6-octanoyl-L-lysine + [Fe-S] cluster scaffold protein carrying a [4Fe-4S]2+ cluster + 2 S-Adenosyl-L-methionine + 2 Reduced [2Fe-2S] ferredoxin + 8 H+ <=> Dihydrolipoylprotein + [Fe-S] cluster scaffold protein + 2 Hydrogen sulfide + 4 Fe2+ + 2 L-Methionine + 2 5'-Deoxyadenosine + 2 Oxidized [2Fe-2S] ferredoxin (R12424, EC 2.8.1.8). Catalysed by lipoyl synthase: lipA (MJA45_05985).
3) Dihydrolipoylprotein <=> Enzyme N6-(dihydrolipoyl)lysine. Dihydrolipoylprotein + Lipoyl-carrier protein E2 <=> Glycine cleavage system H + Enzyme N6-(dihydrolipoyl)lysine (R12432, EC 2.3.1.204). Catalysed by lipoyl-[GcvH]:protein N-lipoyltransferase: MJA45_17150.

[Reaction sequence 44]
1) L-Serine <=> O-Acetyl-L-serine. L-Serine + Acetyl-CoA <=> O-Acetyl-L-serine + CoA (R00586, EC 2.3.1.30). Catalysed by serine O-acetyltransferase: epsC (MJA45_01220).
2) O-Acetyl-L-serine + Hydrogen sulfide <=> L-Cysteine. O-Acetyl-L-serine + Hydrogen sulfide <=> L-Cysteine + Acetate (R00897, EC 2.5.1.47). Catalysed by cysteine synthase: cysK (MJA45_01075), cysK (MJA45_19640), cysK (MJA45_21845).

[Reaction sequence 45 (genes listed for only part of it)]
1) CO2 + D-Ribulose 1,5-bisphosphate <=> 3-Phospho-D-glycerate. Reaction R00024. No gene is listed for this step.
2) 3-Phospho-D-glycerate <=> 3-Phospho-D-glyceroyl phosphate. Reaction R01512 (MJA45_25905), as in step 7 of reaction sequence 7.
3) 3-Phospho-D-glyceroyl phosphate <=> D-Glyceraldehyde 3-phosphate. Reaction R01061 (gap), as in step 6 of reaction sequence 7. Alternatively: Reaction R01063 (gap), as in step 6 of reaction sequence 7.
4) D-Glyceraldehyde 3-phosphate <=> Glycerone phosphate. Reaction R01015 (tpiA), as in step 5 of reaction sequence 7.
5) D-Glyceraldehyde 3-phosphate + Glycerone phosphate <=> D-Fructose 1,6-bisphosphate. Reaction R01068 (MJA45_15755, fba), as in step 4 of reaction sequence 7.
6) D-Fructose 1,6-bisphosphate <=> D-Fructose 6-phosphate. D-Fructose 1,6-bisphosphate + H2O <=> D-Fructose 6-phosphate + Orthophosphate (R00762, EC 3.1.3.11). Catalysed by fructose-1,6-bisphosphatase II: glpX (MJA45_15285).
7) D-Fructose 6-phosphate + D-Glyceraldehyde 3-phosphate <=> D-Erythrose 4-phosphate + D-Xylulose 5-phosphate. Reaction R01067 (MJA45_08980, MJA45_08985, tkt), as in step 8 of reaction sequence 4.
8) D-Erythrose 4-phosphate + Glycerone phosphate <=> Sedoheptulose 1,7-bisphosphate. Sedoheptulose 1,7-bisphosphate <=> Glycerone phosphate + D-Erythrose 4-phosphate (R01829, EC 4.1.2.13). Catalysed by fructose-bisphosphate aldolase, class II: MJA45_15755, fba.
9) From the product of step 7: D-Erythrose 4-phosphate + D-Fructose 6-phosphate <=> Sedoheptulose 7-phosphate + D-Glyceraldehyde 3-phosphate. Reaction R08575 (fsa), as in step 7 of reaction sequence 4.
10) From the product of step 8: Sedoheptulose 1,7-bisphosphate <=> Sedoheptulose 7-phosphate. Reaction R01845. No gene is listed for this step.
11) Sedoheptulose 7-phosphate + D-Glyceraldehyde 3-phosphate <=> D-Ribose 5-phosphate + D-Xylulose 5-phosphate. Reaction R01641 (MJA45_08980, MJA45_08985, tkt), as in step 6 of reaction sequence 4.
12) D-Ribose 5-phosphate <=> D-Ribulose 5-phosphate. Reaction R01056 (rpiA, rpiB), as in step 5 of reaction sequence 4.
13) From the product of step 11: D-Xylulose 5-phosphate <=> D-Ribulose 5-phosphate. Reaction R01529 (rpe), as in step 4 of reaction sequence 4.
14) D-Ribulose 5-phosphate <=> D-Ribulose 1,5-bisphosphate. Reaction R01523. No gene is listed for this step.

[Reaction sequence 46 (genes listed for only part of it)]
1) Acetyl-CoA <=> Pyruvate. Reaction R01196 (MJA45_12605, MJA45_12600, MJA45_12560, MJA45_12565), as in the alternative to steps 1-3 of reaction sequence 40.
2) Pyruvate <=> Phosphoenolpyruvate. ATP + Pyruvate + Orthophosphate <=> AMP + Phosphoenolpyruvate + Diphosphate (R00206, EC 2.7.9.1). Catalysed by pyruvate, orthophosphate dikinase: ppdK (MJA45_09860).
3) Phosphoenolpyruvate <=> Oxaloacetate. Orthophosphate + Oxaloacetate <=> H2O + Phosphoenolpyruvate + CO2 (R00345, EC 4.1.1.31). Catalysed by phosphoenolpyruvate carboxylase: ppc (MJA45_01630).
4) Oxaloacetate <=> (S)-Malate. Reaction R00342 (mdh), as in step 10 of reaction sequence 2.
5) (S)-Malate <=> Fumarate. Reaction R01082 (MJA45_20180, fumC), as in step 9 of reaction sequence 2.
6) Fumarate <=> Succinate. Reaction R02164 (sdhA, sdhB, MJA45_06390), as in step 8 of reaction sequence 2.
7) Succinate <=> Succinyl-CoA. Reaction R00405 (sucD, sucC), as in step 7 of reaction sequence 2.
8) Succinyl-CoA <=> 2-Oxoglutarate. Reaction R01197 (MJA45_12560, MJA45_12565), as in the alternative to steps 4-5 of reaction sequence 2.
9) 2-Oxoglutarate <=> Isocitrate. Reaction R00267 (icd), as in step 3 of reaction sequence 2.
10) Isocitrate <=> cis-Aconitate. Reaction R01900 (acnA), as in step 2 of reaction sequence 2.
11) cis-Aconitate <=> Citrate. Reaction R01325 (acnA), as in step 2 of reaction sequence 2.
12) Citrate <=> (3S)-Citryl-CoA. Reaction R01322. No gene is listed for this step.
13) (3S)-Citryl-CoA <=> Oxaloacetate + Acetyl-CoA. Reaction R00354. No gene is listed for this step.

[Reaction sequence 47 (genes listed for only part of it)]
1) GTP <=> Formamidopyrimidine nucleoside triphosphate. Reaction R00428 (folE), as in step 1 of reaction sequence 14.
2) Formamidopyrimidine nucleoside triphosphate <=> 2,5-Diaminopyrimidine nucleoside triphosphate. Reaction R05046 (folE), as in step 2 of reaction sequence 14.
3) 2,5-Diaminopyrimidine nucleoside triphosphate <=> 2,5-Diamino-6-(5'-triphosphoryl-3',4'-trihydroxy-2'-oxopentyl)-amino-4-oxopyrimidine. Reaction R05048 (folE), as in step 3 of reaction sequence 14.
4) 2,5-Diamino-6-(5'-triphosphoryl-3',4'-trihydroxy-2'-oxopentyl)-amino-4-oxopyrimidine <=> 7,8-Dihydroneopterin 3'-triphosphate. Reaction R04639 (folE), as in step 4 of reaction sequence 14.
5) 7,8-Dihydroneopterin 3'-triphosphate <=> Dihydroneopterin phosphate. Reaction R04638. No gene is listed for this step.
6) Dihydroneopterin phosphate <=> 7,8-Dihydroneopterin. Reaction R04621. No gene is listed for this step.
7) 7,8-Dihydroneopterin <=> 6-(Hydroxymethyl)-7,8-dihydropterin. Reaction R03504. No gene is listed for this step.
8) 6-(Hydroxymethyl)-7,8-dihydropterin <=> 6-Hydroxymethyl-7,8-dihydropterin diphosphate. ATP + 6-(Hydroxymethyl)-7,8-dihydropterin <=> AMP + 6-Hydroxymethyl-7,8-dihydropterin diphosphate (R03503, EC 2.7.6.3). Catalysed by 2-amino-4-hydroxy-6-hydroxymethyldihydropteridine diphosphokinase: folK (MJA45_01105).
9) From the product of step 7: 6-(Hydroxymethyl)-7,8-dihydropterin <=> Dihydropteroate. 6-(Hydroxymethyl)-7,8-dihydropterin + 4-Aminobenzoate <=> Dihydropteroate + H2O (R03066, EC 2.5.1.15). Catalysed by dihydropteroate synthase: folP (MJA45_01095).
10) From the product of step 8: 6-Hydroxymethyl-7,8-dihydropterin diphosphate <=> Dihydropteroate. 6-Hydroxymethyl-7,8-dihydropterin diphosphate + 4-Aminobenzoate <=> Diphosphate + Dihydropteroate (R03067, EC 2.5.1.15). Catalysed by dihydropteroate synthase: folP.
11) Dihydropteroate <=> Dihydrofolate. ATP + Dihydropteroate + L-Glutamate <=> ADP + Orthophosphate + Dihydrofolate (R02237, EC 6.3.2.12, 6.3.2.17). Catalysed by dihydrofolate synthase / folylpolyglutamate synthase: MJA45_08035.
12) Dihydrofolate <=> Tetrahydrofolate. Tetrahydrofolate + NAD+ <=> Dihydrofolate + NADH + H+ (R00936, EC 1.5.1.3). Catalysed by dihydrofolate reductase: MJA45_22125. Alternatively: Tetrahydrofolate + NADP+ <=> Dihydrofolate + NADPH + H+ (R00939, EC 1.5.1.3). Catalysed by dihydrofolate reductase: MJA45_22125.

[Reaction sequence 48 (genes listed for only part of it)]
1) L-Aspartate <=> 4-Phospho-L-aspartate. Reaction R00480 (dapG, MJA45_17440), as in step 1 of reaction sequence 9.
2) 4-Phospho-L-aspartate <=> L-Aspartate 4-semialdehyde. Reaction R02291 (MJA45_12440, asd), as in step 2 of reaction sequence 9.
3) L-Aspartate 4-semialdehyde <=> (2S,4S)-4-Hydroxy-2,3,4,5-tetrahydrodipicolinate. Reaction R10147 (MJA45_04700, MJA45_09645, dapA, MJA45_13430, MJA45_14855), as in step 3 of reaction sequence 9.
4) (2S,4S)-4-Hydroxy-2,3,4,5-tetrahydrodipicolinate <=> 2,3,4,5-Tetrahydrodipicolinate. Reaction R04198 (dapB), as in step 4 of reaction sequence 9. Alternatively: Reaction R04199 (dapB), as in step 4 of reaction sequence 9.
5) 2,3,4,5-Tetrahydrodipicolinate <=> N-Succinyl-2-L-amino-6-oxoheptanedioate. Reaction R04365. No gene is listed for this step.
6) N-Succinyl-2-L-amino-6-oxoheptanedioate <=> N-Succinyl-LL-2,6-diaminoheptanedioate. N-Succinyl-LL-2,6-diaminoheptanedioate + 2-Oxoglutarate <=> N-Succinyl-2-L-amino-6-oxoheptanedioate + L-Glutamate (R04475, EC 2.6.1.17). Catalysed by acetylornithine/N-succinyldiaminopimelate aminotransferase: MJA45_00615.
7) N-Succinyl-LL-2,6-diaminoheptanedioate <=> LL-2,6-Diaminoheptanedioate. N-Succinyl-LL-2,6-diaminoheptanedioate + H2O <=> Succinate + LL-2,6-Diaminoheptanedioate (R02734, EC 3.5.1.18). Catalysed by succinyl-diaminopimelate desuccinylase: MJA45_13040, pepV (MJA45_13140).
8) LL-2,6-Diaminoheptanedioate <=> meso-2,6-Diaminoheptanedioate. Reaction R02735 (dapF), as in step 8 of reaction sequence 9.
9) meso-2,6-Diaminoheptanedioate <=> L-Lysine. Reaction R00451 (lysA), as in step 9 of reaction sequence 9.

[Reaction sequence 49 (genes listed for only part of it)]
1) L-Glutamate <=> L-Glutamyl-tRNA(Glu). tRNA(Glu) + L-Glutamate + ATP <=> L-Glutamyl-tRNA(Glu) + Diphosphate + AMP (R05578, EC 6.1.1.24). Catalysed by nondiscriminating glutamyl-tRNA synthetase: gltX (MJA45_01215).
2) L-Glutamyl-tRNA(Glu) <=> (S)-4-Amino-5-oxopentanoate. Reaction R04109 (hemA), as in step 1 of reaction sequence 12.
3) (S)-4-Amino-5-oxopentanoate <=> 5-Aminolevulinate. Reaction R02272 (MJA45_03545, hemL, MJA45_09735), as in step 2 of reaction sequence 12.
4) 5-Aminolevulinate <=> Porphobilinogen. Reaction R00036 (hemB), as in step 3 of reaction sequence 12.
5) Porphobilinogen <=> Hydroxymethylbilane. Reaction R00084 (hemC), as in step 4 of reaction sequence 12.
6) Hydroxymethylbilane <=> Uroporphyrinogen III. Reaction R03165 (cobA), as in step 5 of reaction sequence 12.
7) Uroporphyrinogen III <=> Coproporphyrinogen III. Reaction R03197 (hemE), as in step 6 of reaction sequence 12.
8) Coproporphyrinogen III <=> Protoporphyrinogen IX. Reaction R03220 or R06895. No gene is listed for this step.
9) Protoporphyrinogen IX <=> Protoporphyrin. Protoporphyrinogen IX + 3 Oxygen <=> Protoporphyrin + 3 Hydrogen peroxide (R03222, EC 1.3.3.4). Catalysed by protoporphyrinogen/coproporphyrinogen III oxidase: hemG.
10) Protoporphyrin <=> Heme. Protoporphyrin + Fe2+ <=> Heme + 2 H+ (R00310, EC 4.98.1.1). Catalysed by protoporphyrin/coproporphyrin ferrochelatase: hemH.

[Reaction sequence 50 (genes listed for only part of it)]
1) Cob(II)yrinate a,c diamide <=> Adenosyl cobyrinate a,c diamide. 2 ATP + 2 Cob(II)yrinate a,c diamide + [Reduced NADPH---hemoprotein reductase] <=> 2 Triphosphate + 2 Adenosyl cobyrinate a,c diamide + [Oxidized NADPH---hemoprotein reductase] (R12184, EC 2.5.1.17). Catalysed by cob(I)alamin adenosyltransferase: MJA45_21770.
2) Adenosyl cobyrinate a,c diamide <=> Adenosyl cobyrinate hexaamide. Adenosyl cobyrinate a,c diamide + 4 L-Glutamine + 4 ATP + 4 H2O <=> Adenosyl cobyrinate hexaamide + 4 L-Glutamate + 4 Orthophosphate + 4 ADP (R05225, EC 6.3.5.10). Catalysed by adenosylcobyric acid synthase: MJA45_21775.
3) Adenosyl cobyrinate hexaamide <=> Adenosyl cobinamide. ATP + Adenosyl cobyrinate hexaamide + (R)-1-Aminopropan-2-ol <=> ADP + Orthophosphate + Adenosyl cobinamide (R07302, EC 6.3.1.10). Catalysed by adenosylcobinamide-phosphate synthase: cbiB (MJA45_21790).
4) Adenosyl cobinamide <=> Adenosyl cobinamide phosphate. Adenosyl cobinamide + ATP <=> Adenosyl cobinamide phosphate + ADP (R05221, EC 2.7.1.156). Catalysed by adenosylcobinamide kinase / adenosylcobinamide-phosphate guanylyltransferase: MJA45_21795. Alternatively: Adenosyl cobinamide + GTP <=> Adenosyl cobinamide phosphate + GDP (R06558, EC 2.7.1.156). Catalysed by adenosylcobinamide kinase / adenosylcobinamide-phosphate guanylyltransferase: MJA45_21795.
* Alternative to steps 3-4: Adenosyl cobyrinate hexaamide <=> Adenosyl cobinamide phosphate. Adenosyl cobyrinate hexaamide + D-1-Aminopropan-2-ol O-phosphate + ATP <=> Adenosyl cobinamide phosphate + ADP + Orthophosphate (R06529, EC 6.3.1.10). Catalysed by adenosylcobinamide-phosphate synthase: cbiB.
5) Adenosyl cobinamide phosphate <=> Adenosine-GDP-cobinamide. Adenosyl cobinamide phosphate + GTP <=> Adenosine-GDP-cobinamide + Diphosphate (R05222, EC 2.7.7.62). Catalysed by adenosylcobinamide kinase / adenosylcobinamide-phosphate guanylyltransferase: MJA45_21795.
6) New starting compound: Dimethylbenzimidazole <=> N1-(5-Phospho-alpha-D-ribosyl)-5,6-dimethylbenzimidazole. Nicotinate D-ribonucleotide + Dimethylbenzimidazole <=> Nicotinate + N1-(5-Phospho-alpha-D-ribosyl)-5,6-dimethylbenzimidazole + H+ (R04148, EC 2.4.2.21). Catalysed by nicotinate-nucleotide--dimethylbenzimidazole phosphoribosyltransferase: cobT (MJA45_21800).
7) N1-(5-Phospho-alpha-D-ribosyl)-5,6-dimethylbenzimidazole <=> alpha-Ribazole. Reaction R04594. No gene is listed for this step.
8) Adenosine-GDP-cobinamide + alpha-Ribazole <=> Cobamide coenzyme. Cobamide coenzyme + GMP <=> Adenosine-GDP-cobinamide + alpha-Ribazole (R05223, EC 2.7.8.26). Catalysed by adenosylcobinamide-GDP ribazoletransferase: cobS (MJA45_21785).

[Reaction sequence 51 (genes listed for only part of it)]
1) 5-Phospho-alpha-D-ribose 1-diphosphate <=> 1-(5-Phospho-D-ribosyl)-ATP. 1-(5-Phospho-D-ribosyl)-ATP + Diphosphate <=> ATP + 5-Phospho-alpha-D-ribose 1-diphosphate (R01071, EC 2.4.2.17). Catalysed by ATP phosphoribosyltransferase: hisG (MJA45_26010); ATP phosphoribosyltransferase regulatory subunit: MJA45_26015.
2) 1-(5-Phospho-D-ribosyl)-ATP <=> Phosphoribosyl-AMP. Reaction R04035. No gene is listed for this step.
3) Phosphoribosyl-AMP <=> 5-(5-Phospho-D-ribosylaminoformimino)-1-(5-phosphoribosyl)-imidazole-4-carboxamide. Reaction R04037. No gene is listed for this step.
4) 5-(5-Phospho-D-ribosylaminoformimino)-1-(5-phosphoribosyl)-imidazole-4-carboxamide <=> N-(5'-Phospho-D-1'-ribulosylformimino)-5-amino-1-(5''-phospho-D-ribosyl)-4-imidazolecarboxamide (R04640, EC 5.3.1.16). Catalysed by phosphoribosylformimino-5-aminoimidazole carboxamide ribotide isomerase: hisA (MJA45_12775).
5) N-(5'-Phospho-D-1'-ribulosylformimino)-5-amino-1-(5''-phospho-D-ribosyl)-4-imidazolecarboxamide <=> D-erythro-1-(Imidazol-4-yl)glycerol 3-phosphate. N-(5'-Phospho-D-1'-ribulosylformimino)-5-amino-1-(5''-phospho-D-ribosyl)-4-imidazolecarboxamide + L-Glutamine <=> D-erythro-1-(Imidazol-4-yl)glycerol 3-phosphate + 1-(5'-Phosphoribosyl)-5-amino-4-imidazolecarboxamide + L-Glutamate (R04558, EC 4.3.2.10). Catalysed by imidazole glycerol-phosphate synthase subunit HisF: hisF (MJA45_25990); imidazole glycerol-phosphate synthase subunit HisH: hisH (MJA45_25995).
6) D-erythro-1-(Imidazol-4-yl)glycerol 3-phosphate <=> 3-(Imidazol-4-yl)-2-oxopropyl phosphate. D-erythro-1-(Imidazol-4-yl)glycerol 3-phosphate <=> 3-(Imidazol-4-yl)-2-oxopropyl phosphate + H2O (R03457, EC 4.2.1.19). Catalysed by imidazoleglycerol-phosphate dehydratase: hisB (MJA45_26000).
7) 3-(Imidazol-4-yl)-2-oxopropyl phosphate <=> L-Histidinol phosphate. L-Histidinol phosphate + 2-Oxoglutarate <=> 3-(Imidazol-4-yl)-2-oxopropyl phosphate + L-Glutamate (R03243, EC 2.6.1.9). Catalysed by histidinol-phosphate aminotransferase: hisC (MJA45_16715), hisC (MJA45_17120).
8) L-Histidinol phosphate <=> L-Histidinol. L-Histidinol phosphate + H2O <=> L-Histidinol + Orthophosphate (R03013, EC 3.1.3.15). Catalysed by histidinol-phosphatase (PHP family): MJA45_06695, hisJ (MJA45_15790).
9) L-Histidinol <=> L-Histidinal. L-Histidinol + NAD+ <=> L-Histidinal + NADH + H+ (R03012, EC 1.1.1.23). Catalysed by histidinol dehydrogenase: MJA45_10220, hisD (MJA45_26005).
10) L-Histidinal <=> L-Histidine. L-Histidinal + H2O + NAD+ <=> L-Histidine + NADH + H+ (R01163, EC 1.1.1.23). Catalysed by histidinol dehydrogenase: MJA45_10220, hisD.

[Reaction sequence 52 (genes listed for only part of it)]
1) Malonyl-[acyl-carrier protein] <=> Malonyl-[acp] methyl ester. Reaction R09543. No gene is listed for this step.
2) Malonyl-[acp] methyl ester <=> 3-Ketoglutaryl-[acp] methyl ester. Malonyl-[acp] methyl ester + Malonyl-[acyl-carrier protein] <=> 3-Ketoglutaryl-[acp] methyl ester + CO2 + Acyl-carrier protein (R10115, EC 2.3.1.179). Catalysed by 3-oxoacyl-[acyl-carrier-protein] synthase II: fabF.
3) 3-Ketoglutaryl-[acp] methyl ester <=> 3-Hydroxyglutaryl-[acp] methyl ester. 3-Ketoglutaryl-[acp] methyl ester + NADPH + H+ <=> 3-Hydroxyglutaryl-[acp] methyl ester + NADP+ (R10116, EC 1.1.1.100). Catalysed by 3-oxoacyl-[acyl-carrier protein] reductase: MJA45_04135, MJA45_06250, MJA45_08005, MJA45_10335, fabG, MJA45_17595, MJA45_20075.
4) 3-Hydroxyglutaryl-[acp] methyl ester <=> Enoylglutaryl-[acp] methyl ester. 3-Hydroxyglutaryl-[acp] methyl ester <=> Enoylglutaryl-[acp] methyl ester + H2O (R10117, EC 4.2.1.59). Catalysed by 3-hydroxyacyl-[acyl-carrier-protein] dehydratase: fabZ.
5) Enoylglutaryl-[acp] methyl ester <=> Glutaryl-[acp] methyl ester. Enoylglutaryl-[acp] methyl ester + NADPH + H+ <=> Glutaryl-[acp] methyl ester + NADP+ (R10118, EC 1.3.1.10). Catalysed by enoyl-[acyl-carrier protein] reductase I: fabI.
6) Glutaryl-[acp] methyl ester <=> 3-Ketopimeloyl-[acp] methyl ester. Glutaryl-[acp] methyl ester + Malonyl-[acyl-carrier protein] <=> 3-Ketopimeloyl-[acp] methyl ester + CO2 + Acyl-carrier protein (R10119, EC 2.3.1.179). Catalysed by 3-oxoacyl-[acyl-carrier-protein] synthase II: fabF.
7) 3-Ketopimeloyl-[acp] methyl ester <=> 3-Hydroxypimeloyl-[acp] methyl ester. 3-Ketopimeloyl-[acp] methyl ester + NADPH + H+ <=> 3-Hydroxypimeloyl-[acp] methyl ester + NADP+ (R10120, EC 1.1.1.100). Catalysed by 3-oxoacyl-[acyl-carrier protein] reductase: MJA45_04135, MJA45_06250, MJA45_08005, MJA45_10335, fabG, MJA45_17595, MJA45_20075.
8) 3-Hydroxypimeloyl-[acp] methyl ester <=> Enoylpimeloyl-[acp] methyl ester. 3-Hydroxypimeloyl-[acp] methyl ester <=> Enoylpimeloyl-[acp] methyl ester + H2O (R10121, EC 4.2.1.59). Catalysed by 3-hydroxyacyl-[acyl-carrier-protein] dehydratase: fabZ.
9) Enoylpimeloyl-[acp] methyl ester <=> Pimeloyl-[acyl-carrier protein] methyl ester. Enoylpimeloyl-[acp] methyl ester + NADPH + H+ <=> Pimeloyl-[acyl-carrier protein] methyl ester + NADP+ (R10122, EC 1.3.1.10). Catalysed by enoyl-[acyl-carrier protein] reductase I: fabI.
10) Pimeloyl-[acyl-carrier protein] methyl ester <=> Pimeloyl-[acyl-carrier protein]. Reaction R09725. No gene is listed for this step.

[Reaction sequence 53 (genes listed for only part of it)]
1) L-Glutamyl-tRNA(Glu) <=> (S)-4-Amino-5-oxopentanoate. Reaction R04109 (hemA), as in step 1 of reaction sequence 12.
2) (S)-4-Amino-5-oxopentanoate <=> 5-Aminolevulinate. Reaction R02272 (MJA45_03545, hemL, MJA45_09735), as in step 2 of reaction sequence 12.
3) 5-Aminolevulinate <=> Porphobilinogen. Reaction R00036 (hemB), as in step 3 of reaction sequence 12.
4) Porphobilinogen <=> Hydroxymethylbilane. Reaction R00084 (hemC), as in step 4 of reaction sequence 12.
5) Hydroxymethylbilane <=> Uroporphyrinogen III. Reaction R03165 (cobA), as in step 5 of reaction sequence 12.
6) Uroporphyrinogen III <=> Precorrin 2. 2 S-Adenosyl-L-methionine + Uroporphyrinogen III <=> 2 S-Adenosyl-L-homocysteine + Precorrin 2 (R03194, EC 2.1.1.107). Catalysed by uroporphyrinogen III methyltransferase / synthase: cobA.
7) Precorrin 2 <=> Sirohydrochlorin. Precorrin 2 + NAD+ <=> Sirohydrochlorin + NADH + H+ (R03947, EC 1.3.1.76). Catalysed by precorrin-2 dehydrogenase: MJA45_07900.
8) Sirohydrochlorin <=> Siroheme. Reaction R02864. No gene is listed for this step.

[Reaction sequence 54 (genes listed for only part of it)]
1) Sulfur-carrier protein <=> Adenylyl-[sulfur-carrier protein]. Reaction R07459. No gene is listed for this step.
2) Adenylyl-[sulfur-carrier protein] <=> Thiocarboxy-[sulfur-carrier protein]. Reaction R07461. No gene is listed for this step.
3) New starting compound: Glycine <=> Iminoglycine. Glycine + Oxygen <=> Iminoglycine + Hydrogen peroxide (R07463, EC 1.4.3.19). Catalysed by glycine oxidase: thiO (MJA45_19670).
4) 1-Deoxy-D-xylulose 5-phosphate + Iminoglycine + Thiocarboxy-[sulfur-carrier protein] <=> 2-[(2R,5Z)-2-Carboxy-4-methylthiazol-5(2H)-ylidene]ethyl phosphate. 1-Deoxy-D-xylulose 5-phosphate + Iminoglycine + Thiocarboxy-[sulfur-carrier protein] <=> 2-[(2R,5Z)-2-Carboxy-4-methylthiazol-5(2H)-ylidene]ethyl phosphate + Sulfur-carrier protein + 2 H2O (R10247, EC 2.8.1.10). Catalysed by thiazole synthase: MJA45_05245.
5) 2-[(2R,5Z)-2-Carboxy-4-methylthiazol-5(2H)-ylidene]ethyl phosphate <=> 2-(2-Carboxy-4-methylthiazol-5-yl)ethyl phosphate (R09977, EC 5.3.99.10). Catalysed by thiazole tautomerase (transcriptional regulator TenI): MJA45_19665.
6) New starting compound: Aminoimidazole ribotide <=> 4-Amino-2-methyl-5-(phosphooxymethyl)pyrimidine. Aminoimidazole ribotide + S-Adenosyl-L-methionine <=> 4-Amino-2-methyl-5-(phosphooxymethyl)pyrimidine + 5'-Deoxyadenosine + L-Methionine + Formate + CO (R03472, EC 4.1.99.17). Catalysed by phosphomethylpyrimidine synthase: thiC (MJA45_20275).
7) 4-Amino-2-methyl-5-(phosphooxymethyl)pyrimidine <=> 4-Amino-5-hydroxymethyl-2-methylpyrimidine diphosphate. Reaction R04509 (thiD), as in step 3 of reaction sequence 35.
8) 4-Amino-5-hydroxymethyl-2-methylpyrimidine diphosphate + 2-(2-Carboxy-4-methylthiazol-5-yl)ethyl phosphate <=> Thiamin monophosphate. 4-Amino-5-hydroxymethyl-2-methylpyrimidine diphosphate + 2-(2-Carboxy-4-methylthiazol-5-yl)ethyl phosphate <=> Thiamin monophosphate + Diphosphate + CO2 (R10712, EC 2.5.1.3). Catalysed by thiamine-phosphate pyrophosphorylase: thiE.
9) Thiamin monophosphate <=> Thiamin diphosphate. ATP + Thiamin monophosphate <=> ADP + Thiamin diphosphate (R00617, EC 2.7.4.16). Catalysed by thiamine-monophosphate kinase: thiL (MJA45_22960).

The pathway described above: Metabolic pathways - Paenibacillus aurantius
KEGG pathway paun01100
